Alanine, aspartate and glutamate metabolism in Gluconacetobacter xylinus (strain NBRC 3288 / BCRC 11682 / LMG 1693)
Subsystem of Path2Models BMID000000140334, a genome-scale metabolic model of Gluconacetobacter xylinus (strain NBRC 3288 / BCRC 11682 / LMG 1693). It holds 23 reactions and 37 genes.
The model assigns no subsystems; reactions are grouped by the KEGG pathway of their KEGG reaction, so a group may be only a fragment of its pathway. Arrows are two-way because the pipeline did not curate directions.

reaction | equation | compartment | EC | gene rule | PMID
MNXR55597_i: 5-phosphoribosylamine:diphosphate phospho-alpha-D-ribosyltransferase (glutamate-amidating) | H2O + L-glutamine zwitterion + 5-phosphoribosyl diphosphate <-> diphosphate(3-) + 5-phosphonato-D-ribosylaminium(1-) + L-glutamate | intracellular | 2.4.2.14 | GLX_20270 or MetaCyc_GHBT_2078_MONOMER | -
MNXR33037_i: hydrogen-carbonate:L-glutamine amido-ligase (ADP-forming, carbamate-phosphorylating) | H2O + 2 ATP + L-glutamine zwitterion + bicarbonate <-> 2 H(+) + carbamoyl phosphate(2-) + 2 ADP + L-glutamate + phosphate | intracellular | 6.3.5.5 | GLX_10000 or GLX_10010 or MetaCyc_GHBT_1022_MONOMER or MetaCyc_GHBT_1023_MONOMER | -
MNXR856_i: carbamoyl-phosphate:L-aspartate carbamoyltransferase | H(+) + N-carbamoyl-L-aspartate(2-) + phosphate <-> carbamoyl phosphate(2-) + L-aspartate(1-) | intracellular | 2.1.3.2 | GLX_12460 or MetaCyc_GHBT_1275_MONOMER | -
MNXR54990_i: IMP:L-aspartate ligase (GDP-forming) | H(+) + IMP(2-) + L-aspartate(1-) + GTP <-> 2 H(+) + GDP(2-) + N(6)-(1,2-dicarboxylatoethyl)-AMP(4-) + phosphate | intracellular | 6.3.4.4 | GLX_25000 or MetaCyc_GHBT_2566_MONOMER | -
MNXR514_i: N6-(1,2-dicarboxyethyl)AMP AMP-lyase (fumarate-forming) | AMP + fumarate(2-) <-> N(6)-(1,2-dicarboxylatoethyl)-AMP(4-) | intracellular | 4.3.2.2 | GLX_07450 or MetaCyc_GHBT_757_MONOMER | -
MNXR842_i: L-Asparagine amidohydrolase | NH4(+) + L-aspartate(1-) <-> L-asparagine zwitterion + H2O | intracellular | 3.5.1.1, 3.5.1.38, 3.5.5.4 | GLX_11450 or MetaCyc_GHBT_1168_MONOMER | -
MNXR844_i: L-aspartate:ammonia ligase (AMP-forming) | H(+) + diphosphate(3-) + AMP + L-asparagine zwitterion <-> NH4(+) + ATP + L-aspartate(1-) | intracellular | 6.3.1.1, 6.3.5.4 | GLX_11450 | -
MNXR863_i: L-Aspartic acid:oxygen oxidoreductase (deaminating) | H2O + dioxygen + L-aspartate(1-) <-> NH4(+) + hydrogen peroxide + oxaloacetate | intracellular | 1.4.3.15, 1.4.3.16, 1.4.3.2 | GLX_02660 | -
MNXR32767_i: L-Glutamate:ammonia ligase (ADP-forming) | H(+) + L-glutamine zwitterion + ADP + phosphate <-> NH4(+) + ATP + L-glutamate | intracellular | 6.3.1.2 | GLX_21030 or MetaCyc_GHBT_2157_MONOMER | -
MNXR32641_i: L-Aspartate:2-oxoglutarate aminotransferase | oxaloacetate + L-glutamate <-> 2-oxoglutarate + L-aspartate(1-) | intracellular | 2.6.1.1 | GLX_09460 or GLX_09470 or MetaCyc_GHBT_969_MONOMER | -
MNXR31609_i: L-Glutamate:NADP+ oxidoreductase (transaminating) | H(+) + 2-oxoglutarate + L-glutamine zwitterion + NADPH <-> NADP(+) + 2 L-glutamate | intracellular | 1.4.1.13 | GLX_03920 or GLX_26110 or GLX_26120 or GLX_09460 or GLX_09470 or MetaCyc_GHBT_2679_MONOMER or MetaCyc_GHBT_2680_MONOMER | -
MNXR31608_i: L-glutamate:NAD+ oxidoreductase (transaminating) | H(+) + NADH(2-) + 2-oxoglutarate + L-glutamine zwitterion <-> NAD(+) + 2 L-glutamate | intracellular | 1.4.1.14 | GLX_03920 or GLX_26110 or GLX_26120 or GLX_09460 or GLX_09470 or MetaCyc_GHBT_2679_MONOMER | -
MNXR37162_i: L-glutamine:D-fructose-6-phosphate isomerase (deaminating) | L-glutamine zwitterion + beta-D-fructofuranose 6-phosphate(2-) <-> 2-ammonio-2-deoxy-D-glucopyranose 6-phosphate(1-) + L-glutamate | intracellular | 2.6.1.16 | GLX_00070 or GLX_26590 or MetaCyc_GHBT_7_MONOMER | -
MNXR32746_i: L-Glutamine amidohydrolase | H2O + L-glutamine zwitterion <-> NH4(+) + L-glutamate | intracellular | 1.4.1.13, 1.4.7.1, 3.5.1.2, 3.5.1.38, 4.3.3.6, 6.3.5.4, 6.3.5.5 | GLX_21030 or MetaCyc_GHBT_1022_MONOMER or MetaCyc_GHBT_1023_MONOMER or MetaCyc_GHBT_2679_MONOMER or MetaCyc_GHBT_2680_MONOMER | -
MNXR33036_i: L-aspartate:L-glutamine amido-ligase (AMP-forming) | H2O + ATP + L-glutamine zwitterion + L-aspartate(1-) <-> H(+) + diphosphate(3-) + AMP + L-asparagine zwitterion + L-glutamate | intracellular | 6.3.5.4 | GLX_11450 or GLX_03920 or GLX_26110 or GLX_26120 | -
MNXR32818_i: L-glutamate:NAD+ oxidoreductase (deaminating) | H2O + NAD(+) + L-glutamate <-> H(+) + NADH(2-) + NH4(+) + 2-oxoglutarate | intracellular | 1.4.1.2, 1.4.1.3, 1.4.1.4 | GLX_03920 or GLX_09460 or GLX_09470 or GLX_26110 or GLX_26120 | -
MNXR33333_i: L-Glutamate:NADP+ oxidoreductase (deaminating) | H2O + NADP(+) + L-glutamate <-> H(+) + NH4(+) + 2-oxoglutarate + NADPH | intracellular | 1.4.1.13, 1.4.1.2, 1.4.1.3, 1.4.1.4 | GLX_03920 or GLX_09460 or GLX_09470 or GLX_26110 or GLX_26120 or MetaCyc_GHBT_2679_MONOMER or MetaCyc_GHBT_2680_MONOMER | -
MNXR32635_i: L-Alanine:2-oxoglutarate aminotransferase | pyruvate + L-glutamate <-> 2-oxoglutarate + L-alanine zwitterion | intracellular | 2.6.1.2 | GLX_09460 or GLX_09470 | -
MNXR6370_i: Carbon-dioxide:ammonia ligase (ADP-forming,carbamate-phosphorylating) | 3 H(+) + carbamoyl phosphate(2-) + 2 ADP + phosphate <-> CO(2) + NH4(+) + H2O + 2 ATP | intracellular | 6.3.4.16 | MetaCyc_GHBT_1022_MONOMER or MetaCyc_GHBT_1023_MONOMER | -
MNXR4909_i: Succinate-semialdehyde:NAD+ oxidoreductase | 2 H(+) + NADH(2-) + succinate(2-) <-> 4-oxobutanoate + H2O + NAD(+) | intracellular | 1.2.1.16, 1.2.1.24 | GLX_01630 or GLX_02710 or GLX_07850 or GLX_11540 or GLX_16210 | -
MNXR4910_i: Succinate-semialdehyde:NADP+ oxidoreductase | 2 H(+) + succinate(2-) + NADPH <-> 4-oxobutanoate + H2O + NADP(+) | intracellular | 1.2.1.16, 1.2.1.79 | GLX_01630 or GLX_02710 or GLX_07850 or GLX_11540 or GLX_16210 | -
MNXR783_i: L-Citrulline:L-aspartate ligase (AMP-forming) | H(+) + diphosphate(3-) + AMP + (N(omega)-L-arginino)succinate(1-) <-> L-citrulline zwitterion + ATP + L-aspartate(1-) | intracellular | 6.3.4.5 | GLX_06620 or MetaCyc_GHBT_673_MONOMER | -
MNXR782_i: 2-(Nomega-L-arginino)succinate arginine-lyase (fumarate-forming) | L-argininium(1+) + fumarate(2-) <-> (N(omega)-L-arginino)succinate(1-) | intracellular | 4.3.2.1 | GLX_00170 or MetaCyc_GHBT_17_MONOMER | -